Model Exported from COBRA Toolbox (emilpaulitz/PCM): MetaCyc:UDP-alpha-D-glucose biosynthesis
Organism: an organism or community that the file does not name
3 reactions and 2 genes.

1. Phosphoglucomutase (PGM_h), EC 5.4.2.2
   beta-D-glucose 6-phosphate ⇌ Glucose 1-phosphate  (chloroplast)
   Genes: ATTul_0_5G50380

2. alpha-D-glucose 1,6-phosphomutase (R08639), EC 5.4.2.2
   2 H+, proton + Glucose 1-phosphate ⇌ D-Glucose 6-phosphate  (chloroplast)
   Genes: ATTul_0_5G50380

3. UDPG pyrophosphorylase (UGPase_h), EC 2.7.7.9
   Uridine triphosphate + H+, proton + Glucose 1-phosphate ⇌ Diphosphate, Pyrophosphate + UDP-Glucose  (chloroplast)
   Genes: ATTul_0_3G50920